Pathway: Phenylalanine, tyrosine and tryptophan biosynthesis - Pectobacterium parmentieri SCC3193
KEGG pathway pec00400
Organism: Pectobacterium parmentieri SCC3193 (Prokaryotes > Bacteria > Enterobacteria > Pectobacterium)
Projected from a reference pathway through KEGG orthologs, so not all of it need apply to this organism.
Class: Metabolism > Amino acid metabolism

## Shikimate pathway, phosphoenolpyruvate + erythrose-4P => chorismate (module M00022, complete in this genome)
(1) Phosphoenolpyruvate + D-Erythrose 4-phosphate => 2-Dehydro-3-deoxy-D-arabino-heptonate 7-phosphate. Phosphoenolpyruvate + D-Erythrose 4-phosphate + H2O <=> 2-Dehydro-3-deoxy-D-arabino-heptonate 7-phosphate + Orthophosphate (R01826, EC 2.5.1.54). Catalysed by 3-deoxy-7-phosphoheptulonate synthase: W5S_1029, W5S_2742, W5S_3067.
(2) 2-Dehydro-3-deoxy-D-arabino-heptonate 7-phosphate => 3-Dehydroquinate. 2-Dehydro-3-deoxy-D-arabino-heptonate 7-phosphate <=> 3-Dehydroquinate + Orthophosphate (R03083, EC 4.2.3.4). Catalysed by 3-dehydroquinate synthase: W5S_4217.
(3) 3-Dehydroquinate <=> 3-Dehydroshikimate. 3-Dehydroquinate <=> 3-Dehydroshikimate + H2O (R03084, EC 4.2.1.10). Catalysed by 3-dehydroquinate dehydratase II: W5S_0270.
(4) 3-Dehydroshikimate <=> Shikimate. Shikimate + NADP+ <=> 3-Dehydroshikimate + NADPH + H+ (R02413, EC 1.1.1.25). Catalysed by shikimate dehydrogenase: W5S_4124.
(5) Shikimate => Shikimate 3-phosphate. ATP + Shikimate <=> ADP + Shikimate 3-phosphate (R02412, EC 2.7.1.71). Catalysed by shikimate kinase: W5S_3309, W5S_4218.
(6) Shikimate 3-phosphate <=> 5-O-(1-Carboxyvinyl)-3-phosphoshikimate. Phosphoenolpyruvate + Shikimate 3-phosphate <=> Orthophosphate + 5-O-(1-Carboxyvinyl)-3-phosphoshikimate (R03460, EC 2.5.1.19). Catalysed by 3-phosphoshikimate 1-carboxyvinyltransferase: W5S_1947.
(7) 5-O-(1-Carboxyvinyl)-3-phosphoshikimate => Chorismate. 5-O-(1-Carboxyvinyl)-3-phosphoshikimate <=> Chorismate + Orthophosphate (R01714, EC 4.2.3.5). Catalysed by chorismate synthase: W5S_1337.

## Tryptophan biosynthesis, chorismate => tryptophan (module M00023, complete in this genome)
(1) Chorismate => Anthranilate. Chorismate + Ammonia <=> Anthranilate + Pyruvate + H2O (R00985, EC 4.1.3.27). Catalysed by anthranilate synthase component I: W5S_2251; anthranilate synthase component II: W5S_2250. Alternatively: Chorismate + L-Glutamine <=> Anthranilate + Pyruvate + L-Glutamate (R00986, EC 4.1.3.27). Catalysed by anthranilate synthase component I: W5S_2251; anthranilate synthase component II: W5S_2250.
(2) Anthranilate <=> N-(5-Phospho-D-ribosyl)anthranilate. N-(5-Phospho-D-ribosyl)anthranilate + Diphosphate <=> Anthranilate + 5-Phospho-alpha-D-ribose 1-diphosphate (R01073, EC 2.4.2.18). Catalysed by anthranilate phosphoribosyltransferase: W5S_2249.
(3) N-(5-Phospho-D-ribosyl)anthranilate <=> 1-(2-Carboxyphenylamino)-1-deoxy-D-ribulose 5-phosphate (R03509, EC 5.3.1.24). Catalysed by indole-3-glycerol phosphate synthase / phosphoribosylanthranilate isomerase: W5S_2248.
(4) 1-(2-Carboxyphenylamino)-1-deoxy-D-ribulose 5-phosphate <=> Indoleglycerol phosphate. 1-(2-Carboxyphenylamino)-1-deoxy-D-ribulose 5-phosphate <=> Indoleglycerol phosphate + CO2 + H2O (R03508, EC 4.1.1.48). Catalysed by indole-3-glycerol phosphate synthase / phosphoribosylanthranilate isomerase: W5S_2248.
(5) Indoleglycerol phosphate <=> L-Tryptophan. L-Serine + Indoleglycerol phosphate <=> L-Tryptophan + D-Glyceraldehyde 3-phosphate + H2O (R02722, EC 4.2.1.20). Catalysed by tryptophan synthase alpha chain: W5S_2246; tryptophan synthase beta chain: W5S_2247.

## Phenylalanine biosynthesis, chorismate => phenylpyruvate => phenylalanine (module M00024, complete in this genome)
(1) Chorismate <=> Prephenate (R01715, EC 5.4.99.5). Catalysed by chorismate mutase: W5S_2994; chorismate mutase / prephenate dehydratase: W5S_1031; chorismate mutase / prephenate dehydrogenase: W5S_1030.
(2) Prephenate => Phenylpyruvate. Prephenate <=> Phenylpyruvate + H2O + CO2 (R01373, EC 4.2.1.51). Catalysed by chorismate mutase / prephenate dehydratase: W5S_1031.
(3) Phenylpyruvate <=> L-Phenylalanine. L-Phenylalanine + 2-Oxoglutarate <=> Phenylpyruvate + L-Glutamate (R00694, EC 2.6.1.1, 2.6.1.57, 2.6.1.9). Catalysed by aspartate aminotransferase: W5S_2002; histidinol-phosphate aminotransferase: W5S_1956, W5S_2296; aromatic-amino-acid transaminase: W5S_3782.

## Tyrosine biosynthesis, chorismate => HPP => tyrosine (module M00025, complete in this genome)
(1) Chorismate <=> Prephenate. Reaction R01715 (W5S_2994, W5S_1031, W5S_1030), as in step 1 of module M00024.
(2) Prephenate <=> 3-(4-Hydroxyphenyl)pyruvate. Prephenate + NAD+ <=> 3-(4-Hydroxyphenyl)pyruvate + CO2 + NADH + H+ (R01728, EC 1.3.1.12). Catalysed by chorismate mutase / prephenate dehydrogenase: W5S_1030.
(3) 3-(4-Hydroxyphenyl)pyruvate <=> L-Tyrosine. L-Tyrosine + 2-Oxoglutarate <=> 3-(4-Hydroxyphenyl)pyruvate + L-Glutamate (R00734, EC 2.6.1.1, 2.6.1.57, 2.6.1.9). Catalysed by aspartate aminotransferase: W5S_2002; histidinol-phosphate aminotransferase: W5S_1956, W5S_2296; aromatic-amino-acid transaminase: W5S_3782.

## Further reactions
* Prephenate => L-Arogenate. Oxaloacetate + L-Arogenate <=> L-Aspartate + Prephenate (R01731, EC 2.6.1.57). Catalysed by aromatic-amino-acid transaminase: W5S_3782.
* L-Arogenate => L-Phenylalanine. L-Arogenate <=> L-Phenylalanine + H2O + CO2 (R00691, EC 4.2.1.51). Catalysed by chorismate mutase / prephenate dehydratase: W5S_1031.
* Indoleglycerol phosphate <=> Indole. Indoleglycerol phosphate <=> Indole + D-Glyceraldehyde 3-phosphate (R02340, EC 4.2.1.20). Catalysed by tryptophan synthase alpha chain: W5S_2246; tryptophan synthase beta chain: W5S_2247.
* Indole => L-Tryptophan. L-Serine + Indole <=> L-Tryptophan + H2O (R00674, EC 4.2.1.20). Catalysed by tryptophan synthase alpha chain: W5S_2246; tryptophan synthase beta chain: W5S_2247.

## Modules complete in this genome
* Shikimate pathway, phosphoenolpyruvate + erythrose-4P => chorismate (M00022)
* Tryptophan biosynthesis, chorismate => tryptophan (M00023)
* Phenylalanine biosynthesis, chorismate => phenylpyruvate => phenylalanine (M00024)
* Tyrosine biosynthesis, chorismate => HPP => tyrosine (M00025)
